Leptospira_interrogans_serovar_Lai_str._56601_SEED_model (yw595/SEED), a genome-scale metabolic model of Leptospira interrogans serovar Lai str. 56601: subsystems with one or two reactions

Butanol Biosynthesis
1. (S)-3-Hydroxybutanoyl-CoA hydro-lyase (rxn02167), EC 4.2.1.17
   (S)-3-Hydroxybutyryl-CoA ⇌ H2O + Crotonyl-CoA  (cytosol)
   Genes: (peg.1198) or (peg.3365) or (peg.3643) or (peg.73) or (peg.918)
2. Butanoyl-CoA:(acceptor) 2,3-oxidoreductase (rxn00868), EC 1.3.1.44
   NADH + H+ + Crotonyl-CoA → NAD + Butyryl-CoA  (cytosol)
   Genes: (peg.3142) or (peg.3626)

CMP-N-acetylneuraminate Biosynthesis
1. UDP-N-acetyl-D-glucosamine 2-epimerase (rxn00292), EC 5.1.3.14
   H2O + UDP-N-acetylglucosamine ⇌ UDP + N-Acetyl-D-mannosamine  (cytosol)
   Genes: peg.1645

Teichoic and lipoteichoic acids biosynthesis
1. Undecaprenyl-diphosphate phosphohydrolase (rxn03901), EC 3.6.1.27
   H2O + Bactoprenyl diphosphate → Phosphate + H+ + Undecaprenylphosphate  (cytosol)
   Genes: peg.2511

Chitin and N-acetylglucosamine utilization
1. Hexosaminidase (rxn00016), EC 3.2.1.52
   H2O + Chitobiose ⇌ 2 N-Acetyl-D-glucosamine  (cytosol)
   Genes: peg.2562

Lactose and Galactose Uptake and Utilization
1. Lactose galactohydrolase (rxn00816), EC 3.2.1.23
   H2O + LACT ⇌ D-Glucose + Galactose  (cytosol)
   Genes: peg.35
2. ATP:D-galactose 1-phosphotransferase (rxn00808), EC 2.7.1.6
   ATP + Galactose ⇌ ADP + D-Galactose 1-phosphate  (cytosol)
   Genes: peg.3884

Methicillin resistance in Staphylococci
1. UDP-N-acetylmuramoyl-L-alanyl-D-glutamate:meso-2,6- (rxn02011), EC 6.3.2.13
   ATP + meso-2,6-Diaminopimelate + UDP-N-acetylmuramoyl-L-alanyl-D-glutamate → ADP + Phosphate + H+ + UDP-N-acetylmuramoyl-L-alanyl-D-gamma-glutamyl-meso-2-6-diaminopimelate  (cytosol)
   Genes: peg.2047

D-ribose utilization
1. D-Ribose-5-phosphate ketol-isomerase (rxn00777), EC 5.3.1.6
   ribose-5-phosphate ⇌ D-Ribulose5-phosphate  (cytosol)
   Genes: peg.369

Carotenoids
1. Dimethylallyl-diphosphate:isopentenyl-diphosphate (rxn01213), EC 2.5.1.10
   Isopentenyldiphosphate + DMAPP → PPi + Geranyldiphosphate  (cytosol)
   Genes: (peg.3215) or (peg.326)
2. Geranyl-diphosphate:isopentenyl-diphosphate geranyltrans-transferase (rxn01466), EC 2.5.1.10
   Isopentenyldiphosphate + Geranyldiphosphate → PPi + Farnesyldiphosphate  (cytosol)
   Genes: (peg.3215) or (peg.326)

Lysine degradation
1. L-Lysine 2,3-aminomutase (rxn00321), EC 5.4.3.2
   L-Lysine ⇌ L-beta-Lysine  (cytosol)
   Genes: (peg.2700) or (peg.4658)

Colanic acid biosynthesis
1. GDP-L-fucose:NADP+ 4-oxidoreductase (3,5-epimerizing) (rxn03962), EC 1.1.1.271
   NADP + GDP-L-fucose ⇌ NADPH + H+ + GDP-4-dehydro-D-rhamnose  (cytosol)
   Genes: peg.1577

Nudix proteins (nucleoside triphosphate hydrolases)
1. dUTP nucleotidohydrolase (rxn01519), EC 3.6.1.23
   H2O + dUTP → PPi + dUMP  (cytosol)
   Genes: (peg.1119) or (peg.4062)

Valine degradation
1. (S)-3-Hydroxyisobutyryl-CoA hydro-lyase (rxn02949), EC 4.2.1.17
   H2O + Methacrylyl-CoA ⇌ (S)-3-Hydroxyisobutyryl-CoA  (cytosol)
   Genes: (peg.1198) or (peg.3365) or (peg.3643) or (peg.73) or (peg.918)

Serine Biosynthesis
1. 3-Phospho-D-glycerate:NAD+ 2-oxidoreductase (rxn01101), EC 1.1.1.95
   NAD + 3-Phosphoglycerate ⇌ NADH + H+ + 3-Phosphonooxypyruvate  (cytosol)
   Genes: (peg.1629) or (peg.1911)
2. 3-Phosphoserine:2-oxoglutarate aminotransferase (rxn02914), EC 2.6.1.52
   2-Oxoglutarate + phosphoserine ⇌ L-Glutamate + 3-Phosphonooxypyruvate  (cytosol)
   Genes: peg.367

Mannose Metabolism
1. D-Mannose-6-phosphate ketol-isomerase (rxn00559), EC 5.3.1.8
   D-mannose-6-phosphate ⇌ D-fructose-6-phosphate  (cytosol)
   Genes: peg.656
2. GTP:alpha-D-mannose-1-phosphate guanylyltransferase (rxn00641), EC 2.7.7.13
   GTP + D-Mannose1-phosphate ⇌ PPi + GDP-mannose  (cytosol)
   Genes: peg.1581

N-linked Glycosylation in Bacteria
1. UDPglucose 4-epimerase (rxn00214), EC 5.1.3.2
   UDP-glucose ⇌ UDP-galactose  (cytosol)
   Genes: (peg.1580) or (peg.1583) or (peg.1606) or (peg.3947)

Protein Acetylation and Deacetylation in Bacteria
1. Acetate:CoA ligase (AMP-forming) (rxn00175), EC 6.2.1.1
   ATP + CoA + Acetate + H+ ⇌ PPi + AMP + Acetyl-CoA  (cytosol)
   Genes: peg.4253

Polyamine Metabolism
1. S-Adenosyl-L-methionine carboxy-lyase (rxn00127), EC 4.1.1.50
   S-Adenosyl-L-methionine + H+ → CO2 + S-Adenosylmethioninamine  (cytosol)
   Genes: peg.4750
2. S-Adenosylmethioninamine:putrescine 3-aminopropyltransferase (rxn01406), EC 2.5.1.16
   Putrescine + S-Adenosylmethioninamine ⇌ H+ + 5-Methylthioadenosine + Spermidine  (cytosol)
   Genes: (peg.3810) or (peg.4671)

Methylcitrate cycle
1. Propanoate:CoA ligase (AMP-forming) (rxn00986), EC 6.2.1.1
   PPi + Propionyladenylate → ATP + H+ + Propionate  (cytosol)
   Genes: peg.4253
2. Propinol adenylate:CoA ligase (AMP-forming) (rxn00675), EC 6.2.1.1
   CoA + Propionyladenylate → AMP + Propionyl-CoA  (cytosol)
   Genes: peg.4253

Phenylalanine synthesis
1. Prephenate hydro-lyase (decarboxylating) (rxn01000), EC 4.2.1.91
   H+ + Prephenate → H2O + CO2 + Phenylpyruvate  (cytosol)
   Genes: peg.1256

Protection from Reactive Oxygen Species
1. hydrogen-peroxide:hydrogen-peroxide oxidoreductase (rxn00006), EC 1.11.1.21, 1.11.1.6
   2 H2O2 → 2 H2O + O2  (cytosol)
   Genes: peg.1859

D-galactarate, D-glucarate and D-glycerate catabolism
1. ATP:(R)-glycerate 3-phosphotransferase (rxn01102), EC 2.7.1.31
   ATP + Glycerate ⇌ ADP + 3-Phosphoglycerate  (cytosol)
   Genes: peg.2527

One-carbon metabolism by tetrahydropterines
1. 5-Formyltetrahydrofolate cyclo-ligase (ADP-forming) (rxn01653), EC 6.3.3.2
   ATP + 5-Formyltetrahydrofolate → ADP + Phosphate + 5-10-Methenyltetrahydrofolate  (cytosol)
   Genes: peg.1247

Glutathione synthesis
1. L-Glutamate:L-cysteine gamma-ligase (ADP-forming) (rxn00646), EC 6.3.2.2
   ATP + L-Glutamate + L-Cysteine → ADP + Phosphate + H+ + gamma-Glutamylcysteine  (cytosol)
   Genes: peg.2106
2. gamma-L-Glutamyl-L-cysteine:glycine ligase (ADP-forming) (rxn00351), EC 6.3.2.3
   ATP + Glycine + gamma-Glutamylcysteine → ADP + Phosphate + GSH + H+  (cytosol)
   Genes: peg.2107

Glycerolipid and Glycerophospholipid Metabolism in Bacteria
1. Glycerol:NAD+ oxidoreductase (rxn00763), EC 1.1.1.2
   NAD + Glycerol ⇌ NADH + H+ + D-Glyceraldehyde  (cytosol)
   Genes: peg.3157
2. D-Glyceraldehyde:NAD+ oxidoreductase (rxn01286), EC 1.2.1.3
   H2O + NAD + D-Glyceraldehyde ⇌ NADH + 2 H+ + Glycerate  (cytosol)
   Genes: peg.869

Sucrose utilization
1. ATP:D-fructose 6-phosphotransferase (rxn00547), EC 2.7.1.1
   ATP + D-Fructose ⇌ ADP + D-fructose-6-phosphate  (cytosol)
   Genes: peg.1392

Calvin-Benson cycle
1. Sedoheptulose 1,7-bisphosphate D-glyceraldehyde-3-phosphate-lyase (rxn01334), EC 4.1.2.13
   Sedoheptulose 1,7-bisphosphate ⇌ Glycerone-phosphate + D-Erythrose4-phosphate  (cytosol)
   Genes: peg.1532

Serine-glyoxylate cycle
1. 5,10-Methenyltetrahydrofolate 5-hydrolase(decyclizing) (rxn01211), EC 6.3.4.3
   H2O + 5-10-Methenyltetrahydrofolate ⇌ H+ + 10-Formyltetrahydrofolate  (cytosol)
   Genes: peg.1865

Menaquinone and Phylloquinone Biosynthesis
1. rxn04674, EC 2.1.1.-
   S-Adenosyl-L-methionine + Demethylphylloquinone → S-Adenosyl-homocysteine + H+ + Vitamin K1  (cytosol)
   Genes: (peg.3545) or (peg.4575)

tRNA processing
1. Uracil hydro-lyase (adding D-ribose 5-phosphate) (rxn00776), EC 4.2.1.70
   Uracil + ribose-5-phosphate ⇌ H2O + Pseudouridine 5'-phosphate  (cytosol)
   Genes: (peg.223) or (peg.2740 and peg.945)

Fermentations: Mixed acid
1. Ethanol:NAD+ oxidoreductase (rxn00543), EC 1.1.1.1
   NAD + Ethanol ⇌ NADH + H+ + Acetaldehyde  (cytosol)
   Genes: peg.3157

Glu-tRNA(Gln) transamidation
1. L-Glutamate:tRNA(Glu) ligase (AMP-forming) (rxn06937), EC 6.1.1.24
   ATP + L-Glutamate + H+ + tRNA-Glu → PPi + AMP + L-Glutamyl-tRNA-Glu  (cytosol)
   Genes: peg.4189

Entner-Doudoroff Pathway
1. 6-Phospho-D-glucono-1,5-lactone lactonohydrolase (rxn01476), EC 3.1.1.31
   H2O + 6-phospho-D-glucono-1-5-lactone ⇌ H+ + 6-Phospho-D-gluconate  (cytosol)
   Genes: peg.1621

Terminal cytochrome C oxidases
1. Ferrocytochrome-c:oxygen oxidoreductase (rxn00058), EC 1.9.3.1
   O2 + 4 H+ + 4 Cytochrome c2+ ⇌ 2 H2O + 4 Cytochrome c3+  (cytosol)
   Genes: (peg.242 and peg.243 and peg.244) or (peg.4026)

Methylglyoxal Metabolism
1. S-(2-Hydroxyacyl)glutathione hydrolase (rxn01274), EC 3.1.2.6
   H2O + (R)-S-Lactoylglutathione → GSH + H+ + D-Lactate  (cytosol)
   Genes: peg.2116
2. Glycerone-phosphate phospho-lyase (rxn00748), EC 4.2.3.3
   Glycerone-phosphate → Phosphate + H+ + 2-Oxopropanal  (cytosol)
   Genes: peg.909

Chorismate Synthesis
1. Chorismate pyruvatemutase (rxn01256), EC 5.4.99.5
   Chorismate → Prephenate  (cytosol)
   Genes: peg.1256 and peg.3956

tRNA modification Archaea Henri
1. GTP 7,8-8,9-dihydrolase (rxn00299), EC 3.5.4.16
   H2O + GTP → Formate + H+ + 7,8-Dihydroneopterin 3'-triphosphate  (cytosol)
   Genes: peg.4254

Propionyl-CoA to Succinyl-CoA Module
1. (R)-2-Methyl-3-oxopropanoyl-CoA CoA-carbonylmutase (rxn00602), EC 5.4.99.2
   L-methylmalonyl-CoA ⇌ Succinyl-CoA  (cytosol)
   Genes: (peg.2955) or (peg.4434) or (peg.4633) or (peg.4634)
2. (R)-2-Methyl-3-oxopropanoyl-CoA 2-epimerase (rxn01996), EC 5.1.99.1
   L-methylmalonyl-CoA ⇌ D-methylmalonyl-CoA  (cytosol)
   Genes: peg.1417